# Cardiolipin Biosynthesis CL(15:0/15:0/21:0/a-25:0) (SMP0204468)

Organism: Homo sapiens
Category: Metabolite Pathway / Metabolic

## Description
Cardiolipin (CL) is an important component of the inner mitochondrial membrane where it constitutes about 20% of the total lipid composition. It is essential for the optimal function of numerous enzymes that are involved in mitochondrial energy metabolism (Wikipedia). Cardiolipin biosynthesis occurs mainly in the mitochondria, but there also exists an alternative synthesis route for CDP-diacylglycerol that takes place in the endoplasmic reticulum. This second route may supplement this pathway. All membrane-localized enzymes are coloured dark green in the image. First, dihydroxyacetone phosphate (or glycerone phosphate) from glycolysis is used by the cytosolic enzyme glycerol-3-phosphate dehydrogenase [NAD(+)] to synthesize sn-glycerol 3-phosphate. Second, the mitochondrial outer membrane enzyme glycerol-3-phosphate acyltransferase esterifies an acyl-group to the sn-1 position of sn-glycerol 3-phosphate to form 1-acyl-sn-glycerol 3-phosphate (lysophosphatidic acid or LPA). Third, the enzyme 1-acyl-sn-glycerol-3-phosphate acyltransferase converts LPA into phosphatidic acid (PA or 1,2-diacyl-sn-glycerol 3-phosphate) by esterifying an acyl-group to the sn-2 position of the glycerol backbone. PA is then transferred to the inner mitochondrial membrane to continue cardiolipin synthesis. Fourth, magnesium-dependent phosphatidate cytidylyltransferase catalyzes the conversion of PA into CDP-diacylglycerol. Fifth, CDP-diacylglycerol--glycerol-3-phosphate 3-phosphatidyltransferase synthesizes phosphatidylglycerophosphate (PGP). Sixth, phosphatidylglycerophosphatase and protein-tyrosine phosphatase dephosphorylates PGP to form phosphatidylglycerol (PG). Last, cardiolipin synthase catalyzes the synthesis of cardiolipin by transferring a phosphatidyl group from a second CDP-diacylglycerol to PG. It requires a divalent metal cation cofactor.

## References
PMID 16678169, PMID 21173190, PMID 22409430, PMID 16460752, PMID 24549054, PMID 7772607, PMID 14702039, PMID 17974005